SRR9221901.asm1 (Gibbons-Lab/2021_microbiome_course_data): Membrane Lipid Metabolism
Organism: an organism or community that the file does not name
56 reactions and 16 genes.
The model file names no subsystems; reactions are grouped by the subsystem or pathway that their identifiers have in BiGG, VMH, KEGG or MetaCyc, so a group may be only a fragment of its pathway.

reaction | equation | compartment | EC | gene rule | PMID
ACOAD8f: Acyl-CoA dehydrogenase (octadecanoyl-CoA) | FAD + Stearoyl-CoA (n-C18:0CoA) <=> FADH2 + Trans-Octadec-2-enoyl-CoA | cytosol | - | k141_70_302 or k141_95_9 | -
CTECOAI8: 3-cis-2-trans-enoyl-CoA isomerase | Octadecenoyl-CoA (n-C18:1CoA) <=> Trans-Octadec-2-enoyl-CoA | cytosol | 5.3.3.8 | k141_70_300 | -
ECOAH8: 3-hydroxyacyl-CoA dehydratase (3-hydroxyoctadecanoyl-CoA) | (S)-3-Hydroxyoctadecanoyl-CoA <=> H2O + Trans-Octadec-2-enoyl-CoA | cytosol | 4.2.1.134, 4.2.1.17 | k141_70_300 or k141_70_301 | -
CTECOAI6: 3-cis-2-trans-enoyl-CoA isomerase | Tetradecenoyl-CoA (n-C14:1CoA) <=> Trans-Tetradec-2-enoyl-CoA | cytosol | 5.3.3.8 | k141_70_300 | -
ACOAD6f: Acyl-CoA dehydrogenase (tetradecanoyl-CoA) | FAD + Tetradecanoyl-CoA (n-C14:0CoA) <=> FADH2 + Trans-Tetradec-2-enoyl-CoA | cytosol | 1.3.3.6, 1.3.8.7, 1.3.8.8, 1.3.8.9, 1.3.99.-, 1.3.99.3 | k141_70_302 or k141_95_9 | -
ECOAH6: 3-hydroxyacyl-CoA dehydratase (3-hydroxytetradecanoyl-CoA) | (S)-3-Hydroxytetradecanoyl-CoA <=> H2O + Trans-Tetradec-2-enoyl-CoA | cytosol | 4.2.1.17, 4.2.1.74 | k141_70_300 or k141_70_301 | -
CTECOAI7: 3-cis-2-trans-enoyl-CoA isomerase | Hexadecenoyl-CoA (n-C16:1CoA) <=> Trans-Hexadec-2-enoyl-CoA | cytosol | 5.3.3.8 | k141_70_300 | -
ACOAD7f: Acyl-CoA dehydrogenase (hexadecanoyl-CoA) | FAD + Palmitoyl-CoA (n-C16:0CoA) <=> FADH2 + Trans-Hexadec-2-enoyl-CoA | cytosol | 1.3.3.6, 1.3.8.7, 1.3.8.8, 1.3.8.9, 1.3.99.-, 1.3.99.3 | k141_70_302 or k141_95_9 | -
ECOAH7: 3-hydroxyacyl-CoA dehydratase (3-hydroxyhexadecanoyl-CoA) | (S)-3-Hydroxyhexadecanoyl-CoA <=> H2O + Trans-Hexadec-2-enoyl-CoA | cytosol | 4.2.1.17, 4.2.1.74 | k141_70_300 or k141_70_301 | -
ACACT10: 3-ketoacyl-CoA thiolase | 3-Oxododecanoyl-CoA + CoA => Acetyl-CoA + Decanoyl-CoA (n-C10:0CoA) | cytosol | - | k141_70_299 | -
ACACT1r: Acetyl-CoA C-acetyltransferase | 2 Acetyl-CoA <=> Acetoacetyl-CoA + CoA | cytosol | 2.3.1.9 | k141_70_299 | -
HACD1: 3-hydroxyacyl-CoA dehydrogenase (acetoacetyl-CoA) | Acetoacetyl-CoA + H+ + NADH <=> (S)-3-Hydroxybutanoyl-CoA + NAD+ | cytosol | 1.1.1.35 | k141_70_301 | -
ECOAH1: 3-hydroxyacyl-CoA dehydratase (3-hydroxybutanoyl-CoA) | (S)-3-Hydroxybutanoyl-CoA <=> Crotonoyl-CoA + H2O | cytosol | 4.2.1.150, 4.2.1.17, 4.2.1.55 | k141_70_300 or k141_70_301 | -
ACOAD1fr: Acyl-CoA dehydrogenase (butanoyl-CoA) | Crotonoyl-CoA + FADH2 => Butanoyl-CoA + FAD | cytosol | - | k141_70_302 or k141_70_303 or k141_70_304 | -
ACACT2r: Acetyl-CoA C-acyltransferase (butanoyl-CoA) (r) | Acetyl-CoA + Butanoyl-CoA <=> 3-Oxohexanoyl-CoA + CoA | cytosol | 2.3.1.16, 2.3.1.9 | k141_70_299 | -
ACACT11: 3-ketoacyl-CoA thiolase | 3-Oxohexanoyl-CoA + CoA => Acetyl-CoA + Butanoyl-CoA | cytosol | - | k141_70_299 | -
ACACT3r: Acetyl-CoA C-acyltransferase (hexanoyl-CoA) (r) | Acetyl-CoA + Hexanoyl-CoA (n-C6:0CoA) <=> 3-Oxooctanoyl-CoA + CoA | cytosol | 2.3.1.9 | k141_70_299 | -
ACACT8: 3-ketoacyl-CoA thiolase | 3-Oxooctanoyl-CoA + CoA => Acetyl-CoA + Hexanoyl-CoA (n-C6:0CoA) | cytosol | - | k141_70_299 | -
ACACT4r: Acetyl-CoA C-acyltransferase (octanoyl-CoA) (r) | Acetyl-CoA + Octanoyl-CoA (n-C8:0CoA) <=> 3-Oxodecanoyl-CoA + CoA | cytosol | 2.3.1.16, 2.3.1.9 | k141_70_299 | -
ACACT13: 3-ketoacyl-CoA thiolase | 3-Oxodecanoyl-CoA + CoA => Acetyl-CoA + Octanoyl-CoA (n-C8:0CoA) | cytosol | - | k141_70_299 | -
ACACT5r: Acetyl-CoA C-acyltransferase (decanoyl-CoA) (r) | Acetyl-CoA + Decanoyl-CoA (n-C10:0CoA) <=> 3-Oxododecanoyl-CoA + CoA | cytosol | 2.3.1.9 | k141_70_299 | -
HACD5: 3-hydroxyacyl-CoA dehydrogenase (3-oxododecanoyl-CoA) | 3-Oxododecanoyl-CoA + H+ + NADH <=> (S)-3-Hydroxydodecanoyl-CoA + NAD+ | cytosol | 1.1.1.211, 1.1.1.35 | k141_70_301 | -
ECOAH5: 3-hydroxyacyl-CoA dehydratase (3-hydroxydodecanoyl-CoA) | (S)-3-Hydroxydodecanoyl-CoA <=> Trans-Dodec-2-enoyl-CoA + H2O | cytosol | 4.2.1.17, 4.2.1.74 | k141_70_300 or k141_70_301 | -
ACOAD5f: Acyl-CoA dehydrogenase (dodecanoyl-CoA) | Dodecanoyl-CoA (n-C12:0CoA) + FAD <=> Trans-Dodec-2-enoyl-CoA + FADH2 | cytosol | 1.3.3.6, 1.3.8.7, 1.3.8.8, 1.3.99.-, 1.3.99.3 | k141_70_302 or k141_95_9 | -
HACD5i: 3-hydroxyacyl-CoA dehydrogenase (3-oxododecanoyl-CoA) | (S)-3-Hydroxydodecanoyl-CoA + NAD+ => 3-Oxododecanoyl-CoA + H+ + NADH | cytosol | 1.1.1.211, 1.1.1.35 | k141_70_301 | -
ACACT6r: Acetyl-CoA C-acyltransferase (dodecanoyl-CoA) (r) | Acetyl-CoA + Dodecanoyl-CoA (n-C12:0CoA) <=> 3-Oxotetradecanoyl-CoA + CoA | cytosol | 2.3.1.16, 2.3.1.9 | k141_70_299 | -
ACACT9: 3-ketoacyl-CoA thiolase | 3-Oxotetradecanoyl-CoA + CoA => Acetyl-CoA + Dodecanoyl-CoA (n-C12:0CoA) | cytosol | - | k141_70_299 | -
ACACT7r: Acetyl-CoA C-acyltransferase (tetradecanoyl-CoA) (r) | Acetyl-CoA + Tetradecanoyl-CoA (n-C14:0CoA) <=> 3-Oxohexadecanoyl-CoA + CoA | cytosol | 2.3.1.155, 2.3.1.16, 2.3.1.9 | k141_70_299 | -
ACACT12: 3-ketoacyl-CoA thiolase | 3-Oxohexadecanoyl-CoA + CoA => Acetyl-CoA + Tetradecanoyl-CoA (n-C14:0CoA) | cytosol | - | k141_70_299 | -
ACACT8r: Acetyl-CoA acyltransferase (hexadecanoyl-CoA), (r) | 3-Oxooctadecanoyl-CoA + CoA <=> Acetyl-CoA + Palmitoyl-CoA (n-C16:0CoA) | cytosol | - | k141_70_299 | -
ACCOAC: Acetyl-CoA carboxylase | Acetyl-CoA + ATP + Bicarbonate => ADP + H+ + Malonyl CoA + Phosphate | cytosol | 6.4.1.2 | k141_1_52 or k141_1_53 or k141_70_352 or k141_70_353 or (k141_1_52 and k141_1_53) or (k141_1_52 and k141_70_353) or (k141_1_53 and k141_70_353) or (k141_70_352 and k141_70_353) or (k141_128_17 and k141_1_52 and k141_1_53) or (k141_132_26 and k141_1_52 and k141_1_53) | -
MCOATA: Malonyl-CoA-ACP transacylase | Acyl carrier protein + Malonyl CoA <=> CoA + Malonyl-[acyl-carrier protein] | cytosol | 2.3.1.-, 2.3.1.0, 2.3.1.39, 2.3.1.85, 2.3.1.86 | k141_1_51 or k141_1_57 or k141_82_10 or (k141_1_51 and k141_1_57) | -
VCACT: Acetyl-CoA C-acyltransferase (3-oxovaleryl-CoA) | Acetyl-CoA + Propanoyl-CoA <=> 3-Ocopentanoyl-CoA + CoA | cytosol | - | k141_70_299 | -
HVCD: 3-hydroxyacyl-CoA dehydrogenase (3-hydroxyacyl-CoA dehydrogenase (3-oxovaleryl-CoA)) | 3-Ocopentanoyl-CoA + H+ + NADH <=> 3-Hydroxypentoyl-CoA + NAD+ | cytosol | - | k141_70_301 | -
VECOAH: 3-hydroxyacyl-CoA dehydratase (3-hydroxypentanoyl-CoA) | 3-Hydroxypentoyl-CoA <=> H2O + Pent-2-enoyl-CoA | cytosol | - | k141_70_300 | -
HACD7: 3-hydroxyacyl-CoA dehydrogenase (3-oxohexadecanoyl-CoA) | 3-Oxohexadecanoyl-CoA + H+ + NADH <=> (S)-3-Hydroxyhexadecanoyl-CoA + NAD+ | cytosol | 1.1.1.211, 1.1.1.35 | k141_70_301 | -
HACD7i: 3-hydroxyacyl-CoA dehydrogenase (3-oxohexadecanoyl-CoA) | (S)-3-Hydroxyhexadecanoyl-CoA + NAD+ => 3-Oxohexadecanoyl-CoA + H+ + NADH | cytosol | 1.1.1.211, 1.1.1.35 | k141_70_301 | -
HACD6: 3-hydroxyacyl-CoA dehydrogenase (3-oxotetradecanoyl-CoA) | 3-Oxotetradecanoyl-CoA + H+ + NADH <=> (S)-3-Hydroxytetradecanoyl-CoA + NAD+ | cytosol | 1.1.1.211, 1.1.1.35 | k141_70_301 | -
HACD6i: 3-hydroxyacyl-CoA dehydrogenase (3-oxotetradecanoyl-CoA) | (S)-3-Hydroxytetradecanoyl-CoA + NAD+ => 3-Oxotetradecanoyl-CoA + H+ + NADH | cytosol | 1.1.1.211, 1.1.1.35 | k141_70_301 | -
ACOAD3f: Acyl-CoA dehydrogenase (octanoyl-CoA) | FAD + Octanoyl-CoA (n-C8:0CoA) <=> FADH2 + Trans-Oct-2-enoyl-CoA | cytosol | 1.3.3.6, 1.3.8.7, 1.3.8.8, 1.3.99.-, 1.3.99.3 | k141_70_302 or k141_95_9 | -
ECOAH3: 3-hydroxyacyl-CoA dehydratase (3-hydroxyoctanoyl-CoA) | (S)-3-Hydroxyoctanoyl-CoA <=> H2O + Trans-Oct-2-enoyl-CoA | cytosol | 4.2.1.17, 4.2.1.74 | k141_70_300 or k141_70_301 | -
HACD4: 3-hydroxyacyl-CoA dehydrogenase (3-oxodecanoyl-CoA) | 3-Oxodecanoyl-CoA + H+ + NADH <=> (S)-3-Hydroxydecanoyl-CoA + NAD+ | cytosol | 1.1.1.211, 1.1.1.35 | k141_70_301 | -
ECOAH4: 3-hydroxyacyl-CoA dehydratase (3-hydroxydecanoyl-CoA) | (S)-3-Hydroxydecanoyl-CoA <=> Trans-Dec-2-enoyl-CoA + H2O | cytosol | 4.2.1.17, 4.2.1.74 | k141_70_300 or k141_70_301 | -
ACOAD4f: Acyl-CoA dehydrogenase (decanoyl-CoA) | Decanoyl-CoA (n-C10:0CoA) + FAD <=> Trans-Dec-2-enoyl-CoA + FADH2 | cytosol | 1.3.99.3 | k141_70_302 or k141_95_9 | -
HACD4i: 3-hydroxyacyl-CoA dehydrogenase (3-oxodecanoyl-CoA) | (S)-3-Hydroxydecanoyl-CoA + NAD+ => 3-Oxodecanoyl-CoA + H+ + NADH | cytosol | 1.1.1.211, 1.1.1.35 | k141_70_301 | -
ACOAD2f: Acyl-CoA dehydrogenase (hexanoyl-CoA) | FAD + Hexanoyl-CoA (n-C6:0CoA) <=> FADH2 + Trans-Hex-2-enoyl-CoA | cytosol | 1.3.99.3 | k141_70_302 or k141_95_9 | -
ECOAH2: 3-hydroxyacyl-CoA dehydratase (3-hydroxyhexanoyl-CoA) | (S)-3-Hydroxyhexanoyl-CoA <=> H2O + Trans-Hex-2-enoyl-CoA | cytosol | 4.2.1.17, 4.2.1.74 | k141_70_300 or k141_70_301 | -
HACD3: 3-hydroxyacyl-CoA dehydrogenase (3-oxooctanoyl-CoA) | 3-Oxooctanoyl-CoA + H+ + NADH <=> (S)-3-Hydroxyoctanoyl-CoA + NAD+ | cytosol | 1.1.1.211, 1.1.1.35 | k141_70_301 | -
HACD3i: 3-hydroxyacyl-CoA dehydrogenase (3-oxooctanoyl-CoA) | (S)-3-Hydroxyoctanoyl-CoA + NAD+ => 3-Oxooctanoyl-CoA + H+ + NADH | cytosol | 1.1.1.211, 1.1.1.35 | k141_70_301 | -
ACOAD1f: Acyl-CoA dehydrogenase (butanoyl-CoA) | Butanoyl-CoA + FAD => Crotonoyl-CoA + FADH2 | cytosol | 1.3.3.6, 1.3.8.1, 1.3.8.7, 1.3.99.-, 1.3.99.3 | k141_70_302 or k141_95_9 | -
HACD2: 3-hydroxyacyl-CoA dehydrogenase (3-oxohexanoyl-CoA) | 3-Oxohexanoyl-CoA + H+ + NADH <=> (S)-3-Hydroxyhexanoyl-CoA + NAD+ | cytosol | 1.1.1.211, 1.1.1.35 | k141_70_301 | -
HACD2i: 3-hydroxyacyl-CoA dehydrogenase (3-oxohexanoyl-CoA) | (S)-3-Hydroxyhexanoyl-CoA + NAD+ => 3-Oxohexanoyl-CoA + H+ + NADH | cytosol | 1.1.1.211, 1.1.1.35 | k141_70_301 | -
HACD1i: 3-hydroxyacyl-CoA dehydrogenase (acetoacetyl-CoA) | (S)-3-Hydroxybutanoyl-CoA + NAD+ => Acetoacetyl-CoA + H+ + NADH | cytosol | 1.1.1.35 | k141_70_301 | -
KAT1: 3-ketoacyl-CoA thiolase | Acetoacetyl-CoA + CoA => 2 Acetyl-CoA | cytosol | 2.3.1.9 | k141_70_299 | -
HACD8: 3-hydroxyacyl-CoA dehydrogenase (3-oxooctadecanoyl-CoA), peroxisomal | 3-Oxooctadecanoyl-CoA + H+ + NADH <=> (S)-3-Hydroxyoctadecanoyl-CoA + NAD+ | cytosol | 1.1.1.35 | k141_70_301 | -
HACD8i: 3-hydroxyacyl-CoA dehydrogenase (3-oxooctadecanoyl-CoA) | (S)-3-Hydroxyoctadecanoyl-CoA + NAD+ => 3-Oxooctadecanoyl-CoA + H+ + NADH | cytosol | 1.1.1.35 | k141_70_300 or k141_70_301 | -